AGORA2 Enterococcus faecalis B3126: Thiamine metabolism
Organism: Enterococcus faecalis B3126
9 reactions and 10 genes.

1. tRNA uracil 4-sulfurtransferase (THII)
   Adenylyl-[ThiS protein] + S-sulfanylcysteine-[IscS protein] + NADPH <-> AMP + HS-[IscS protein] + NADP+ + Thiocarboxy-[ThiS protein]  (cytosol)
   Genes: 1157364.3.2741_15.peg

2. thiazole phosphate synthesis (THZPSN)
   ATP + L-cysteine + 1-deoxy-D-xylulose 5-phosphate + L-tyrosine -> 4-Hydroxy-benzyl alcohol + 4-Methyl-5-(2-phosphoethyl)-thiazole + L-alanine + AMP + CO2 + H2O + H+ + Diphosphate  (cytosol)
   Genes: (SAU_RS16420 or SAU_RS14445) and unknown genes

3. thiamine-phosphate diphosphorylase (TMPPP), EC 2.5.1.3
   2-Methyl-4-amino-5-hydroxymethylpyrimidine diphosphate + 4-Methyl-5-(2-phosphoethyl)-thiazole + H+ -> Diphosphate + Thiamin monophosphate  (cytosol)
   Genes: SAU_RS17380

4. Thiamine-phosphate diphosphorylase (TMPPP_1)
   2-Methyl-4-amino-5-hydroxymethylpyrimidine diphosphate + 4-Methyl-5-[2-(phosphonooxy)ethyl]-1,3-thiazole-2-carboxylate + 2 H+ <-> CO2 + Diphosphate + Thiamin monophosphate  (cytosol)
   Genes: 1157364.3.2592_5.peg

5. Thiamin Pyrophosphokinase (Ec 2.7.6.2) (TMDPK)
   ATP + Thiamin -> AMP + H+ + Thiamine diphosphate  (cytosol)
   Genes: SAU_RS18745

6. thiaminase (TMN), EC 3.5.99.2
   H2O + Thiamin -> 4-Amino-5-hydroxymethyl-2-methylpyrimidine + 4-Methyl-5-(2-hydroxyethyl)-thiazole + H+  (cytosol)
   Genes: SAU_RS17335

7. hydroxymethylpyrimidine kinase (ATP) (HMPK1), EC 2.7.1.49
   4-Amino-5-hydroxymethyl-2-methylpyrimidine + ATP -> 4-Amino-2-methyl-5-phosphomethylpyrimidine + ADP + H+  (cytosol)
   Genes: SAU_RS17375

8. phosphomethylpyrimidine kinase (PMPK), EC 2.7.4.7
   4-Amino-2-methyl-5-phosphomethylpyrimidine + ATP -> 2-Methyl-4-amino-5-hydroxymethylpyrimidine diphosphate + ADP  (cytosol)
   Genes: 1157364.3.2591_18.peg

9. hydroxyethylthiazole kinase (HETZK), EC 2.7.1.50
   4-Methyl-5-(2-hydroxyethyl)-thiazole + ATP -> 4-Methyl-5-(2-phosphoethyl)-thiazole + ADP + H+  (cytosol)
   Genes: SAU_RS17385

Genes: SAU_RS17385, SAU_RS17375, 1157364.3.2591_18.peg, 1157364.3.2741_15.peg, SAU_RS16420, SAU_RS14445, SAU_RS18745, SAU_RS17335, SAU_RS17380, 1157364.3.2592_5.peg